One subsystem of v4.1.2 (Halion1/dFBA-Y.lipo), a genome-scale metabolic model of Yarrowia lipolytica: 7 reactions.

- phosphatidate [endoplasmic reticulum membrane] ⇌ phosphatidate [vacuolar membrane]. phosphatidate transport, ER membrane-vacuolar membrane, no gene assigned. Collapsed lipid metabolism
- 1-phosphatidyl-1D-myo-inositol [endoplasmic reticulum membrane] ⇌ 1-phosphatidyl-1D-myo-inositol [vacuolar membrane]. 1-phosphatidyl-1D-myo-inositol transport, ER membrane-vacuolar membrane, no gene assigned. Collapsed lipid metabolism
- phosphatidyl-L-serine [endoplasmic reticulum membrane] ⇌ phosphatidyl-L-serine [vacuolar membrane]. phosphatidyl-L-serine transport, ER membrane-vacuolar membrane, no gene assigned. Collapsed lipid metabolism
- phosphatidylethanolamine [vacuolar membrane] ⇌ phosphatidylethanolamine [endoplasmic reticulum membrane]. phosphatidylethanolamine transport, vacuolar membrane-ER membrane, no gene assigned. Collapsed lipid metabolism
- 1-phosphatidyl-1D-myo-inositol 3-phosphate [vacuolar membrane] ⇌ 1-phosphatidyl-1D-myo-inositol 3-phosphate [endoplasmic reticulum membrane]. 1-phosphatidyl-1D-myo-inositol 3-phosphate transport, vacuolar membrane-ER membrane, no gene assigned. Collapsed lipid metabolism
- 1-phosphatidyl-1D-myo-inositol 3-phosphate [vacuolar membrane] ⇌ 1-phosphatidyl-1D-myo-inositol 3-phosphate [Golgi membrane]. 1-phosphatidyl-1D-myo-inositol 3-phosphate transport, vacuolar membrane-Golgi membrane, no gene assigned. Collapsed lipid metabolism
- 1-phosphatidyl-1D-myo-inositol 3,5-bisphosphate [vacuolar membrane] ⇌ 1-phosphatidyl-1D-myo-inositol 3,5-bisphosphate [cell envelope]. 1-phosphatidyl-1D-myo-inositol 3,5-bisphosphate transport, vacuolar membrane-cell envelope, no gene assigned. Collapsed lipid metabolism

Subsystem: Transport, ER membrane to vacuolar membrane